Metabolic pathways - Podarcis raffonei (Aeolian wall lizard) (part 2 of 14)
KEGG pathway praf01100
Organism: Podarcis raffonei (Aeolian wall lizard) (Eukaryotes > Animals > Reptiles > Squamata)
Projected from a reference pathway through KEGG orthologs, so not all of it need apply to this organism.

## N-glycan precursor biosynthesis (module M00055, complete in this genome)
Step 4: (GlcNAc)2 (Man)1 (PP-Dol)1 <=> (GlcNAc)2 (Man)2 (PP-Dol)1. GDP-D-mannose + G00003 <=> GDP + G00004 (R05973, EC 2.4.1.132). Catalysed by alpha-1,3/alpha-1,6-mannosyltransferase: ALG2 (128399846).
Step 5: (GlcNAc)2 (Man)2 (PP-Dol)1 <=> (GlcNAc)2 (Man)3 (PP-Dol)1. GDP-D-mannose + G00004 <=> GDP + G00005 (R06238, EC 2.4.1.257). Catalysed by alpha-1,3/alpha-1,6-mannosyltransferase: ALG2.
Step 6: (GlcNAc)2 (Man)3 (PP-Dol)1 <=> (GlcNAc)2 (Man)4 (PP-Dol)1. G00005 + GDP-D-mannose <=> G10526 + GDP (R06127, EC 2.4.1.131). Catalysed by alpha-1,2-mannosyltransferase: ALG11 (128409980).
Step 7: (GlcNAc)2 (Man)4 (PP-Dol)1 <=> (GlcNAc)2 (Man)5 (PP-Dol)1. G10526 + GDP-D-mannose <=> G00006 + GDP (R06128, EC 2.4.1.131). Catalysed by alpha-1,2-mannosyltransferase: ALG11.
Step 8: (GlcNAc)2 (Man)5 (PP-Dol)1 <=> (GlcNAc)2 (Man)6 (PP-Dol)1. Dolichyl phosphate D-mannose + G00006 <=> Dolichyl phosphate + G10595 (R06258, EC 2.4.1.258). Catalysed by alpha-1,3-mannosyltransferase: ALG3 (128414843).
Step 9: (GlcNAc)2 (Man)6 (PP-Dol)1 <=> (GlcNAc)2 (Man)7 (PP-Dol)1. Dolichyl phosphate D-mannose + G10595 <=> Dolichyl phosphate + G10596 (R06259, EC 2.4.1.259). Catalysed by alpha-1,2-mannosyltransferase: ALG9 (128402943).
Step 10: (GlcNAc)2 (Man)7 (PP-Dol)1 <=> (GlcNAc)2 (Man)8 (PP-Dol)1. Dolichyl phosphate D-mannose + G10596 <=> Dolichyl phosphate + G10597 (R06260, EC 2.4.1.260). Catalysed by alpha-1,6-mannosyltransferase: ALG12 (128422187).
Step 11: (GlcNAc)2 (Man)8 (PP-Dol)1 <=> (GlcNAc)2 (Man)9 (PP-Dol)1. Dolichyl phosphate D-mannose + G10597 <=> Dolichyl phosphate + G00007 (R06261, EC 2.4.1.261). Catalysed by alpha-1,2-mannosyltransferase: ALG9.
Step 12: From the substrate of step 1: Dolichyl phosphate <=> Dolichyl beta-D-glucosyl phosphate. UDP-glucose + Dolichyl phosphate <=> UDP + Dolichyl beta-D-glucosyl phosphate (R01005, EC 2.4.1.117). Catalysed by dolichyl-phosphate beta-glucosyltransferase: ALG5 (128405387).
Step 13: Dolichyl beta-D-glucosyl phosphate + (GlcNAc)2 (Man)9 (PP-Dol)1 <=> (Glc)1 (GlcNAc)2 (Man)9 (PP-Dol)1. Dolichyl D-glucosyl phosphate + G00007 <=> Dolichyl phosphate + G10598 (R06262, EC 2.4.1.267). Catalysed by alpha-1,3-glucosyltransferase: ALG6 (128415664).
Step 14: (Glc)1 (GlcNAc)2 (Man)9 (PP-Dol)1 <=> (Glc)2 (GlcNAc)2 (Man)9 (PP-Dol)1. Dolichyl D-glucosyl phosphate + G10598 <=> Dolichyl phosphate + G10599 (R06263, EC 2.4.1.265). Catalysed by alpha-1,3-glucosyltransferase: ALG8 (128412247).
Step 15: (Glc)2 (GlcNAc)2 (Man)9 (PP-Dol)1 <=> (Glc)3 (GlcNAc)2 (Man)9 (PP-Dol)1. Dolichyl D-glucosyl phosphate + G10599 <=> Dolichyl phosphate + G00008 (R06264, EC 2.4.1.256). Catalysed by alpha-1,2-glucosyltransferase: ALG10 (128422302).

## Pentose phosphate pathway (Pentose phosphate cycle) (module M00004, complete in this genome)
Step 1: beta-D-Glucose 6-phosphate <=> D-Glucono-1,5-lactone 6-phosphate. beta-D-Glucose 6-phosphate + NADP+ <=> D-Glucono-1,5-lactone 6-phosphate + NADPH + H+ (R02736, EC 1.1.1.363, 1.1.1.49). Catalysed by glucose-6-phosphate 1-dehydrogenase: G6PD (128404914); hexose-6-phosphate dehydrogenase: H6PD (128419759). Alternatively: beta-D-Glucose 6-phosphate + NAD+ <=> D-Glucono-1,5-lactone 6-phosphate + NADH + H+ (R10907, EC 1.1.1.363). Catalysed by glucose-6-phosphate 1-dehydrogenase: G6PD.
Step 2: D-Glucono-1,5-lactone 6-phosphate <=> 6-Phospho-D-gluconate. D-Glucono-1,5-lactone 6-phosphate + H2O <=> 6-Phospho-D-gluconate (R02035, EC 3.1.1.31). Catalysed by 6-phosphogluconolactonase: PGLS (128403845); hexose-6-phosphate dehydrogenase: H6PD.
Step 3: 6-Phospho-D-gluconate <=> D-Ribulose 5-phosphate. 6-Phospho-D-gluconate + NADP+ <=> D-Ribulose 5-phosphate + CO2 + NADPH + H+ (R01528, EC 1.1.1.44). Catalysed by 6-phosphogluconate dehydrogenase: PGD (128419787). Alternatively: 6-Phospho-D-gluconate + NAD+ <=> D-Ribulose 5-phosphate + CO2 + NADH + H+ (R10221, EC 1.1.1.343). Catalysed by 6-phosphogluconate dehydrogenase: PGD.
Step 4: D-Ribulose 5-phosphate <=> D-Xylulose 5-phosphate (R01529, EC 5.1.3.1). Catalysed by ribulose-phosphate 3-epimerase: RPE (128401598).
Step 5: From the product of step 3: D-Ribulose 5-phosphate <=> D-Ribose 5-phosphate. D-Ribose 5-phosphate <=> D-Ribulose 5-phosphate (R01056, EC 5.3.1.6). Catalysed by ribose 5-phosphate isomerase A: RPIA (128400123).
Step 6: D-Ribose 5-phosphate + D-Xylulose 5-phosphate <=> Sedoheptulose 7-phosphate + D-Glyceraldehyde 3-phosphate. Sedoheptulose 7-phosphate + D-Glyceraldehyde 3-phosphate <=> D-Ribose 5-phosphate + D-Xylulose 5-phosphate (R01641, EC 2.2.1.1). Catalysed by transketolase: TKT (128408303), 128416978.
Step 7: Sedoheptulose 7-phosphate + D-Glyceraldehyde 3-phosphate <=> D-Erythrose 4-phosphate + D-Fructose 6-phosphate (R08575, EC 2.2.1.2). Catalysed by transaldolase: TALDO1 (128416913).
Step 8: D-Erythrose 4-phosphate + D-Xylulose 5-phosphate <=> D-Fructose 6-phosphate + D-Glyceraldehyde 3-phosphate. D-Fructose 6-phosphate + D-Glyceraldehyde 3-phosphate <=> D-Erythrose 4-phosphate + D-Xylulose 5-phosphate (R01067, EC 2.2.1.1). Catalysed by transketolase: TKT, 128416978.
Step 9: D-Fructose 6-phosphate <=> alpha-D-Glucose 6-phosphate. alpha-D-Glucose 6-phosphate <=> D-Fructose 6-phosphate (R13199, EC 5.3.1.9). Catalysed by glucose-6-phosphate isomerase: GPI (128419051).
Step 10: alpha-D-Glucose 6-phosphate <=> beta-D-Glucose 6-phosphate (R02739, EC 5.3.1.9). Catalysed by glucose-6-phosphate isomerase: GPI.

## Glycolysis (Embden-Meyerhof pathway), glucose => pyruvate (module M00001, complete in this genome)
Step 1: alpha-D-Glucose <=> alpha-D-Glucose 6-phosphate. ATP + alpha-D-Glucose <=> ADP + alpha-D-Glucose 6-phosphate (R01786, EC 2.7.1.1, 2.7.1.2). Catalysed by hexokinase: HK3 (128408053), HK1 (128413922), 128413925, HK2 (128420069); glucokinase: GCK (128403174). Alternatively: alpha-D-Glucose + ADP <=> alpha-D-Glucose 6-phosphate + AMP (R09085, EC 2.7.1.147). Catalysed by ADP-dependent glucokinase: ADPGK (128401809).
Step 2: alpha-D-Glucose 6-phosphate <=> D-Fructose 6-phosphate. Reaction R13199 (GPI), as in step 9 of module M00004.
Step 3: D-Fructose 6-phosphate <=> D-Fructose 1,6-bisphosphate. ATP + D-Fructose 6-phosphate <=> ADP + D-Fructose 1,6-bisphosphate (R00756, EC 2.7.1.11). Catalysed by 6-phosphofructokinase 1: PFKM (128405974), PFKL (128414467), PFKP (128423895).
Step 4: D-Fructose 1,6-bisphosphate <=> Glycerone phosphate + D-Glyceraldehyde 3-phosphate (R01068, EC 4.1.2.13). Catalysed by fructose-bisphosphate aldolase, class I: ALDOA (128400891), ALDOC (128402347), ALDOB (128405223).
Step 5: Glycerone phosphate <=> D-Glyceraldehyde 3-phosphate. D-Glyceraldehyde 3-phosphate <=> Glycerone phosphate (R01015, EC 5.3.1.1). Catalysed by triosephosphate isomerase (TIM): TPI1 (128405266).
Step 6: D-Glyceraldehyde 3-phosphate <=> 3-Phospho-D-glyceroyl phosphate. D-Glyceraldehyde 3-phosphate + Orthophosphate + NAD+ <=> 3-Phospho-D-glyceroyl phosphate + NADH + H+ (R01061, EC 1.2.1.12). Catalysed by glyceraldehyde 3-phosphate dehydrogenase (phosphorylating): GAPDH (128404614); glyceraldehyde-3-phosphate dehydrogenase (phosphorylating), spermatogenic: GAPDHS (128418527).
Step 7: 3-Phospho-D-glyceroyl phosphate <=> 3-Phospho-D-glycerate. ATP + 3-Phospho-D-glycerate <=> ADP + 3-Phospho-D-glyceroyl phosphate (R01512, EC 2.7.2.3). Catalysed by phosphoglycerate kinase: PGK1 (128406771).
Step 8: 3-Phospho-D-glycerate <=> 2-Phospho-D-glycerate. 2-Phospho-D-glycerate <=> 3-Phospho-D-glycerate (R01518, EC 5.4.2.11). Catalysed by 2,3-bisphosphoglycerate-dependent phosphoglycerate mutase: PGAM2 (128402892), PGAM1 (128414345); bisphosphoglycerate/phosphoglycerate mutase: BPGM (128422059).
Step 9: 2-Phospho-D-glycerate <=> Phosphoenolpyruvate. 2-Phospho-D-glycerate <=> Phosphoenolpyruvate + H2O (R00658, EC 4.2.1.11). Catalysed by enolase 1/2/3: ENO3 (128399964), ENO2 (128405258), ENO1 (128419766); enolase 4: ENO4 (128414199).
Step 10: Phosphoenolpyruvate <=> Pyruvate. ATP + Pyruvate <=> ADP + Phosphoenolpyruvate (R00200, EC 2.7.1.40). Catalysed by pyruvate kinase: PKM (128401370); pyruvate kinase isozymes R/L: PKLR (128403782).

## O-glycan biosynthesis, mannose type (core M3) (module M00872, complete in this genome)
Step 1: Dolichyl phosphate D-mannose + [Protein]-L-serine <=> (Man)1 (Ser/Thr)1. Dolichyl phosphate D-mannose + [Protein]-L-serine <=> Dolichyl phosphate + G13027 (R07620, EC 2.4.1.109). Catalysed by dolichyl-phosphate-mannose-protein mannosyltransferase: POMT1 (128406245), POMT2 (128408563).
Step 2: (Man)1 (Ser/Thr)1 <=> (GlcNAc)1 (Man)1 (Ser/Thr)1. UDP-N-acetyl-D-glucosamine + G13027 <=> UDP + G13087 (R11407, EC 2.4.1.312). Catalysed by protein O-mannose beta-1,4-N-acetylglucosaminyltransferase: 128423859, POMGNT2 (128424079).
Step 3: (GlcNAc)1 (Man)1 (Ser/Thr)1 <=> O-mannose core M3. G13087 + UDP-N-acetyl-D-galactosamine <=> O-mannose core M3 + UDP (R12292, EC 2.4.1.313). Catalysed by beta-1,3-N-acetylgalactosaminyltransferase 2: B3GALNT2 (128410836).
Step 4: O-mannose core M3 <=> Phospho-core M3. O-mannose core M3 + ATP <=> Phospho-core M3 + ADP (R12293, EC 2.7.1.183). Catalysed by glycoprotein-mannosyl O6-kinase: POMK (128400669).
Step 5: New starting compound: CTP + D-Ribitol 5-phosphate <=> CDP-ribitol. CTP + D-Ribitol 5-phosphate <=> Diphosphate + CDP-ribitol (R02921, EC 2.7.7.40). Catalysed by D-ribitol-5-phosphate cytidylyltransferase: CRPPA (128424148).
Step 6: CDP-ribitol + Phospho-core M3 <=> (GalNAc)1 (GlcNAc)1 (Man)1 (Rib-ol)1 (P)2 (Ser/Thr)1. Phospho-core M3 + CDP-ribitol <=> G13093 + CMP (R12294, EC 2.7.8.-). Catalysed by fukutin: FKTN (128405452).
Step 7: (GalNAc)1 (GlcNAc)1 (Man)1 (Rib-ol)1 (P)2 (Ser/Thr)1 <=> (GalNAc)1 (GlcNAc)1 (Man)1 (Rib-ol)2 (P)3 (Ser/Thr)1. G13093 + CDP-ribitol <=> G13094 + CMP (R12295, EC 2.7.8.-). Catalysed by fukutin-related protein: FKRP (128420291).
Step 8: (GalNAc)1 (GlcNAc)1 (Man)1 (Rib-ol)2 (P)3 (Ser/Thr)1 <=> (GalNAc)1 (GlcNAc)1 (Man)1 (Rib-ol)2 (Xyl)1 (P)3 (Ser/Thr)1. UDP-D-xylose + G13094 <=> UDP + G13095 (R12244, EC 2.4.2.61). Catalysed by alpha-dystroglycan beta1,4-xylosyltransferase: RXYLT1 (128422130).
Step 9: (GalNAc)1 (GlcNAc)1 (Man)1 (Rib-ol)2 (Xyl)1 (P)3 (Ser/Thr)1 <=> (GalNAc)1 (GlcA)1 (GlcNAc)1 (Man)1 (Rib-ol)2 (Xyl)1 (P)3 (Ser/Thr)1. G13095 + UDP-D-glucuronate <=> G13096 + UDP (R12296, EC 2.4.1.-). Catalysed by beta-1,4-glucuronyltransferase 1: B4GAT1 (128403877).
Step 10: (GalNAc)1 (GlcA)1 (GlcNAc)1 (Man)1 (Rib-ol)2 (Xyl)1 (P)3 (Ser/Thr)1 <=> (GalNAc)1 (GlcA)1 (GlcNAc)1 (Man)1 (Rib-ol)2 (Xyl)2 (P)3 (Ser/Thr)1. G13096 + UDP-D-xylose <=> G13097 + UDP (R12297, EC 2.4.2.-). Catalysed by glycosyltransferase-like protein LARGE: LARGE2 (128413283), LARGE1 (128422874).
Step 11: (GalNAc)1 (GlcA)1 (GlcNAc)1 (Man)1 (Rib-ol)2 (Xyl)2 (P)3 (Ser/Thr)1 <=> (GalNAc)1 (GlcA)2 (GlcNAc)1 (Man)1 (Rib-ol)2 (Xyl)2 (P)3 (Ser/Thr)1. G13097 + UDP-D-glucuronate <=> G13098 + UDP (R12298, EC 2.4.1.-). Catalysed by glycosyltransferase-like protein LARGE: LARGE2, LARGE1.

## De novo purine biosynthesis, PRPP + glutamine => IMP (module M00048, complete in this genome)
Step 1: 5-Phospho-alpha-D-ribose 1-diphosphate + L-Glutamine <=> 5-Phosphoribosylamine. 5-Phosphoribosylamine + Diphosphate + L-Glutamate <=> L-Glutamine + 5-Phospho-alpha-D-ribose 1-diphosphate + H2O (R01072, EC 2.4.2.14). Catalysed by amidophosphoribosyltransferase: PPAT (128420987).
Step 2: 5-Phosphoribosylamine <=> 5'-Phosphoribosylglycinamide. ATP + 5-Phosphoribosylamine + Glycine <=> ADP + Orthophosphate + 5'-Phosphoribosylglycinamide (R04144, EC 6.3.4.13). Catalysed by phosphoribosylamine--glycine ligase / phosphoribosylglycinamide formyltransferase / phosphoribosylformylglycinamidine cyclo-ligase: 128412988, 128412989.
Step 3: 5'-Phosphoribosylglycinamide <=> 5'-Phosphoribosyl-N-formylglycinamide. 10-Formyltetrahydrofolate + 5'-Phosphoribosylglycinamide <=> Tetrahydrofolate + 5'-Phosphoribosyl-N-formylglycinamide (R04325, EC 2.1.2.2). Catalysed by phosphoribosylamine--glycine ligase / phosphoribosylglycinamide formyltransferase / phosphoribosylformylglycinamidine cyclo-ligase: 128412988, 128412989.
Step 4: 5'-Phosphoribosyl-N-formylglycinamide <=> 2-(Formamido)-N1-(5'-phosphoribosyl)acetamidine. ATP + 5'-Phosphoribosyl-N-formylglycinamide + L-Glutamine + H2O <=> ADP + Orthophosphate + 2-(Formamido)-N1-(5'-phosphoribosyl)acetamidine + L-Glutamate (R04463, EC 6.3.5.3). Catalysed by phosphoribosylformylglycinamidine synthase: PFAS (128399613).
Step 5: 2-(Formamido)-N1-(5'-phosphoribosyl)acetamidine <=> Aminoimidazole ribotide. ATP + 2-(Formamido)-N1-(5'-phosphoribosyl)acetamidine <=> ADP + Orthophosphate + Aminoimidazole ribotide (R04208, EC 6.3.3.1). Catalysed by phosphoribosylamine--glycine ligase / phosphoribosylglycinamide formyltransferase / phosphoribosylformylglycinamidine cyclo-ligase: 128412988, 128412989.
Step 6: Aminoimidazole ribotide <=> 5-Carboxyamino-1-(5-phospho-D-ribosyl)imidazole. Reaction R07404. No gene is listed for this step.
Step 7: 5-Carboxyamino-1-(5-phospho-D-ribosyl)imidazole <=> 1-(5-Phospho-D-ribosyl)-5-amino-4-imidazolecarboxylate. Reaction R07405. No gene is listed for this step.
* Alternative to steps 6-7: Aminoimidazole ribotide <=> 1-(5-Phospho-D-ribosyl)-5-amino-4-imidazolecarboxylate. 1-(5-Phospho-D-ribosyl)-5-amino-4-imidazolecarboxylate <=> Aminoimidazole ribotide + CO2 (R04209, EC 4.1.1.21). Catalysed by phosphoribosylaminoimidazole carboxylase / phosphoribosylaminoimidazole-succinocarboxamide synthase: PAICS (128420983).
Step 8: 1-(5-Phospho-D-ribosyl)-5-amino-4-imidazolecarboxylate <=> 1-(5'-Phosphoribosyl)-5-amino-4-(N-succinocarboxamide)-imidazole. ATP + 1-(5-Phospho-D-ribosyl)-5-amino-4-imidazolecarboxylate + L-Aspartate <=> ADP + Orthophosphate + 1-(5'-Phosphoribosyl)-5-amino-4-(N-succinocarboxamide)-imidazole (R04591, EC 6.3.2.6). Catalysed by phosphoribosylaminoimidazole carboxylase / phosphoribosylaminoimidazole-succinocarboxamide synthase: PAICS.
Step 9: 1-(5'-Phosphoribosyl)-5-amino-4-(N-succinocarboxamide)-imidazole <=> 1-(5'-Phosphoribosyl)-5-amino-4-imidazolecarboxamide. 1-(5'-Phosphoribosyl)-5-amino-4-(N-succinocarboxamide)-imidazole <=> Fumarate + 1-(5'-Phosphoribosyl)-5-amino-4-imidazolecarboxamide (R04559, EC 4.3.2.2). Catalysed by adenylosuccinate lyase: ADSL (128422125).
Step 10: 1-(5'-Phosphoribosyl)-5-amino-4-imidazolecarboxamide <=> 1-(5'-Phosphoribosyl)-5-formamido-4-imidazolecarboxamide. 10-Formyltetrahydrofolate + 1-(5'-Phosphoribosyl)-5-amino-4-imidazolecarboxamide <=> Tetrahydrofolate + 1-(5'-Phosphoribosyl)-5-formamido-4-imidazolecarboxamide (R04560, EC 2.1.2.3). Catalysed by phosphoribosylaminoimidazolecarboxamide formyltransferase / IMP cyclohydrolase: ATIC (128401421).
Step 11: 1-(5'-Phosphoribosyl)-5-formamido-4-imidazolecarboxamide <=> IMP. IMP + H2O <=> 1-(5'-Phosphoribosyl)-5-formamido-4-imidazolecarboxamide (R01127, EC 3.5.4.10). Catalysed by phosphoribosylaminoimidazolecarboxamide formyltransferase / IMP cyclohydrolase: ATIC.

## Lysine degradation, lysine => saccharopine => acetoacetyl-CoA (module M00032, complete in this genome)
Step 1: L-Lysine <=> N6-(L-1,3-Dicarboxypropyl)-L-lysine. N6-(L-1,3-Dicarboxypropyl)-L-lysine + NADP+ + H2O <=> L-Lysine + 2-Oxoglutarate + NADPH + H+ (R00716, EC 1.5.1.8). Catalysed by alpha-aminoadipic semialdehyde synthase: AASS (128422072).
Step 2: N6-(L-1,3-Dicarboxypropyl)-L-lysine <=> L-2-Aminoadipate 6-semialdehyde. N6-(L-1,3-Dicarboxypropyl)-L-lysine + NAD+ + H2O <=> L-Glutamate + L-2-Aminoadipate 6-semialdehyde + NADH + H+ (R02313, EC 1.5.1.9). Catalysed by alpha-aminoadipic semialdehyde synthase: AASS.
Step 3: L-2-Aminoadipate 6-semialdehyde <=> L-2-Aminoadipate. L-2-Aminoadipate 6-semialdehyde + NAD+ + H2O <=> L-2-Aminoadipate + NADH + H+ (R03102, EC 1.2.1.31). Catalysed by aldehyde dehydrogenase family 7 member A1: ALDH7A1 (128423011). Alternatively: L-2-Aminoadipate 6-semialdehyde + NADP+ + H2O <=> L-2-Aminoadipate + NADPH + H+ (R03103, EC 1.2.1.31). Catalysed by aldehyde dehydrogenase family 7 member A1: ALDH7A1.
Step 4: L-2-Aminoadipate <=> 2-Oxoadipate. L-2-Aminoadipate + 2-Oxoglutarate <=> 2-Oxoadipate + L-Glutamate (R01939, EC 2.6.1.39). Catalysed by kynurenine/2-aminoadipate aminotransferase: AADAT (128420847), 128420849.
Step 5: 2-Oxoadipate + Enzyme N6-(lipoyl)lysine => [Dihydrolipoyllysine-residue succinyltransferase] S-glutaryldihydrolipoyllysine. 2-Oxoadipate + Enzyme N6-(lipoyl)lysine <=> [Dihydrolipoyllysine-residue succinyltransferase] S-glutaryldihydrolipoyllysine + CO2 (R01940, EC 1.2.4.-). Catalysed by 2-oxoadipate dehydrogenase E1 component: DHTKD1 (128421854). Alternatively: 2-Oxoadipate + Thiamin diphosphate <=> 4-Carboxy-1-hydroxybutyryl-ThPP + CO2 (R13166, EC 1.2.4.-). Catalysed by 2-oxoadipate dehydrogenase E1 component: DHTKD1. Then: 4-Carboxy-1-hydroxybutyryl-ThPP + Enzyme N6-(lipoyl)lysine <=> [Dihydrolipoyllysine-residue succinyltransferase] S-glutaryldihydrolipoyllysine + Thiamin diphosphate (R13167, EC 1.2.4.-). Catalysed by 2-oxoadipate dehydrogenase E1 component: DHTKD1.
Step 6: [Dihydrolipoyllysine-residue succinyltransferase] S-glutaryldihydrolipoyllysine => Glutaryl-CoA. Glutaryl-CoA + Enzyme N6-(dihydrolipoyl)lysine <=> CoA + [Dihydrolipoyllysine-residue succinyltransferase] S-glutaryldihydrolipoyllysine (R02571, EC 2.3.1.61). Catalysed by 2-oxoglutarate dehydrogenase E2 component (dihydrolipoamide succinyltransferase): DLST (128409102).
* Alternative to steps 5-6: 2-Oxoadipate <=> Glutaryl-CoA. 2-Oxoadipate + CoA + NAD+ <=> Glutaryl-CoA + CO2 + NADH + H+ (R01933, EC 1.2.1.-). Catalysed by dihydrolipoyl dehydrogenase: DLD (128422301); 2-oxoglutarate dehydrogenase E2 component (dihydrolipoamide succinyltransferase): DLST; 2-oxoadipate dehydrogenase E1 component: DHTKD1.
Step 7: New starting compound: Enzyme N6-(dihydrolipoyl)lysine <=> Enzyme N6-(lipoyl)lysine. Enzyme N6-(dihydrolipoyl)lysine + NAD+ <=> Enzyme N6-(lipoyl)lysine + NADH + H+ (R07618, EC 1.8.1.4). Catalysed by dihydrolipoyl dehydrogenase: DLD.
Step 8: From the product of step 6: Glutaryl-CoA <=> Crotonoyl-CoA. Glutaryl-CoA + Electron-transferring flavoprotein <=> Crotonoyl-CoA + Reduced electron-transferring flavoprotein + CO2 (R02488, EC 1.3.8.6). Catalysed by glutaryl-CoA dehydrogenase: GCDH (128404855).
Step 9: Crotonoyl-CoA <=> (S)-3-Hydroxybutanoyl-CoA. Reaction R03026 (ECHS1, EHHADH, HADHA), as in step 26 of module M00087.
Step 10: (S)-3-Hydroxybutanoyl-CoA <=> Acetoacetyl-CoA. Reaction R01975 (HADH, EHHADH), as in step 27 of module M00087.

## Methionine salvage pathway (module M00034, complete in this genome)
Step 1: L-Methionine <=> S-Adenosyl-L-methionine. Orthophosphate + Diphosphate + S-Adenosyl-L-methionine <=> ATP + L-Methionine + H2O (R00177, EC 2.5.1.6). Catalysed by S-adenosylmethionine synthetase: 128405165, MAT2B (128407734), MAT1A (128413790), 128420126.
Step 2: S-Adenosyl-L-methionine <=> S-Adenosylmethioninamine. S-Adenosyl-L-methionine + H+ <=> S-Adenosylmethioninamine + CO2 (R00178, EC 4.1.1.50). Catalysed by S-adenosylmethionine decarboxylase: AMD1 (128410439).
Step 3: S-Adenosylmethioninamine <=> 5'-Methylthioadenosine. S-Adenosylmethioninamine + Putrescine <=> 5'-Methylthioadenosine + Spermidine (R01920, EC 2.5.1.16). Catalysed by spermidine synthase: SRM (128419804).
Step 4: 5'-Methylthioadenosine <=> 5-Methylthio-D-ribose. Reaction R01401. No gene is listed for this step.
Step 5: 5-Methylthio-D-ribose <=> S-Methyl-5-thio-D-ribose 1-phosphate. Reaction R04143. No gene is listed for this step.
* Alternative to steps 4-5: 5'-Methylthioadenosine <=> S-Methyl-5-thio-D-ribose 1-phosphate. 5'-Methylthioadenosine + Orthophosphate <=> Adenine + S-Methyl-5-thio-D-ribose 1-phosphate (R01402, EC 2.4.2.28). Catalysed by 5'-methylthioadenosine phosphorylase: MTAP (128405014); purine-nucleoside/S-methyl-5'-thioadenosine phosphorylase / adenosine deaminase: LACC1 (128400119).
Step 6: S-Methyl-5-thio-D-ribose 1-phosphate <=> S-Methyl-5-thio-D-ribulose 1-phosphate (R04420, EC 5.3.1.23). Catalysed by methylthioribose-1-phosphate isomerase: MRI1 (128414556).
Step 7: S-Methyl-5-thio-D-ribulose 1-phosphate <=> 2,3-Diketo-5-methylthiopentyl-1-phosphate. S-Methyl-5-thio-D-ribulose 1-phosphate <=> 2,3-Diketo-5-methylthiopentyl-1-phosphate + H2O (R07392, EC 4.2.1.109). Catalysed by methylthioribulose-1-phosphate dehydratase: APIP (128413764).
Step 8: 2,3-Diketo-5-methylthiopentyl-1-phosphate <=> 2-Hydroxy-3-keto-5-methylthiopentenyl-1-phosphate. Reaction R07393. No gene is listed for this step.
Step 9: 2-Hydroxy-3-keto-5-methylthiopentenyl-1-phosphate <=> 1,2-Dihydroxy-5-(methylthio)pent-1-en-3-one. Reaction R07394. No gene is listed for this step.
* Alternative to steps 8-9: 2,3-Diketo-5-methylthiopentyl-1-phosphate <=> 1,2-Dihydroxy-5-(methylthio)pent-1-en-3-one. 2,3-Diketo-5-methylthiopentyl-1-phosphate + H2O <=> 1,2-Dihydroxy-5-(methylthio)pent-1-en-3-one + Orthophosphate (R07395, EC 3.1.3.77). Catalysed by enolase-phosphatase E1: ENOPH1 (128421444).
Step 10: 1,2-Dihydroxy-5-(methylthio)pent-1-en-3-one <=> 4-Methylthio-2-oxobutanoic acid. 1,2-Dihydroxy-5-(methylthio)pent-1-en-3-one + Oxygen <=> 4-Methylthio-2-oxobutanoic acid + Formate (R07364, EC 1.13.11.54). Catalysed by 1,2-dihydroxy-3-keto-5-methylthiopentene dioxygenase: ADI1 (128410061).
Step 11: 4-Methylthio-2-oxobutanoic acid <=> L-Methionine. 4-Methylthio-2-oxobutanoic acid + L-Glutamate <=> L-Methionine + 2-Oxoglutarate (R07396, EC 2.6.1.5). Catalysed by tyrosine aminotransferase: TAT (128419300).

## Leucine degradation, leucine => acetoacetate + acetyl-CoA (module M00036, complete in this genome)
Step 1: L-Leucine <=> 4-Methyl-2-oxopentanoate. L-Leucine + 2-Oxoglutarate <=> 4-Methyl-2-oxopentanoate + L-Glutamate (R01090, EC 2.6.1.42). Catalysed by branched-chain amino acid aminotransferase: BCAT2 (128400987), BCAT1 (128422863).
Step 2: 4-Methyl-2-oxopentanoate + Enzyme N6-(lipoyl)lysine => [Dihydrolipoyllysine-residue (2-methylpropanoyl)transferase] S-(3-methylbutanoyl)dihydrolipoyllysine. 4-Methyl-2-oxopentanoate + Thiamin diphosphate <=> 3-Methyl-1-hydroxybutyl-ThPP + CO2 (R07601, EC 1.2.4.4). Catalysed by 2-oxoisovalerate dehydrogenase E1 component subunit alpha: BCKDHA (128418272); 2-oxoisovalerate dehydrogenase E1 component subunit beta: BCKDHB (128410287). Then: 3-Methyl-1-hydroxybutyl-ThPP + Enzyme N6-(lipoyl)lysine <=> [Dihydrolipoyllysine-residue (2-methylpropanoyl)transferase] S-(3-methylbutanoyl)dihydrolipoyllysine + Thiamin diphosphate (R07602, EC 1.2.4.4). Catalysed by 2-oxoisovalerate dehydrogenase E1 component subunit alpha: BCKDHA; 2-oxoisovalerate dehydrogenase E1 component subunit beta: BCKDHB.
Step 3: [Dihydrolipoyllysine-residue (2-methylpropanoyl)transferase] S-(3-methylbutanoyl)dihydrolipoyllysine <=> 3-Methylbutanoyl-CoA + Enzyme N6-(dihydrolipoyl)lysine. 3-Methylbutanoyl-CoA + Enzyme N6-(dihydrolipoyl)lysine <=> CoA + [Dihydrolipoyllysine-residue (2-methylpropanoyl)transferase] S-(3-methylbutanoyl)dihydrolipoyllysine (R04097, EC 2.3.1.168). Catalysed by 2-oxoisovalerate dehydrogenase E2 component (dihydrolipoyl transacylase): DBT (128415435).
Step 4: Enzyme N6-(dihydrolipoyl)lysine <=> Enzyme N6-(lipoyl)lysine. Reaction R07618 (DLD), as in step 7 of module M00032.
Step 5: From the product of step 3: 3-Methylbutanoyl-CoA <=> 3-Methylcrotonyl-CoA. 3-Methylbutanoyl-CoA + FAD <=> 3-Methylcrotonyl-CoA + FADH2 (R04095, EC 1.3.8.4, 1.3.8.7). Catalysed by acyl-CoA dehydrogenase: ACADM; isovaleryl-CoA dehydrogenase: IVD (128410827).
Step 6: 3-Methylcrotonyl-CoA <=> 3-Methylglutaconyl-CoA. ATP + 3-Methylcrotonyl-CoA + HCO3- <=> ADP + Orthophosphate + 3-Methylglutaconyl-CoA (R04138, EC 6.4.1.4). Catalysed by 3-methylcrotonyl-CoA carboxylase alpha subunit: MCCC1 (128414812); 3-methylcrotonyl-CoA carboxylase beta subunit: 128415624, MCCC2 (128423227).
Step 7: 3-Methylglutaconyl-CoA <=> (S)-3-Hydroxy-3-methylglutaryl-CoA. (S)-3-Hydroxy-3-methylglutaryl-CoA <=> 3-Methylglutaconyl-CoA + H2O (R02085, EC 4.2.1.18). Catalysed by methylglutaconyl-CoA hydratase: AUH (128423031).
Step 8: (S)-3-Hydroxy-3-methylglutaryl-CoA <=> Acetoacetate. (S)-3-Hydroxy-3-methylglutaryl-CoA <=> Acetyl-CoA + Acetoacetate (R01360, EC 4.1.3.4). Catalysed by hydroxymethylglutaryl-CoA lyase: HMGCLL1 (128410209), HMGCL (128418772).

## Gluconeogenesis, oxaloacetate => fructose-6P (module M00003, complete in this genome)
Step 1: Oxaloacetate <=> Phosphoenolpyruvate. GTP + Oxaloacetate <=> GDP + Phosphoenolpyruvate + CO2 (R00431, EC 4.1.1.32). Catalysed by phosphoenolpyruvate carboxykinase (GTP): PCK2 (128400540), PCK1 (128416499). Alternatively: ITP + Oxaloacetate <=> IDP + Phosphoenolpyruvate + CO2 (R00726, EC 4.1.1.32). Catalysed by phosphoenolpyruvate carboxykinase (GTP): PCK2, PCK1.
Step 2: Phosphoenolpyruvate <=> 2-Phospho-D-glycerate. Reaction R00658 (ENO3, ENO2, ENO1, ENO4), as in step 9 of module M00001.
Step 3: 2-Phospho-D-glycerate <=> 3-Phospho-D-glycerate. Reaction R01518 (PGAM2, PGAM1, BPGM), as in step 8 of module M00001.
Step 4: 3-Phospho-D-glycerate <=> 3-Phospho-D-glyceroyl phosphate. Reaction R01512 (PGK1), as in step 7 of module M00001.
Step 5: 3-Phospho-D-glyceroyl phosphate <=> D-Glyceraldehyde 3-phosphate. Reaction R01061 (GAPDH, GAPDHS), as in step 6 of module M00001.
Step 6: D-Glyceraldehyde 3-phosphate <=> Glycerone phosphate. Reaction R01015 (TPI1), as in step 5 of module M00001.
Step 7: Glycerone phosphate + D-Glyceraldehyde 3-phosphate <=> D-Fructose 1,6-bisphosphate. Reaction R01068 (ALDOA, ALDOC, ALDOB), as in step 4 of module M00001.
Step 8: D-Fructose 1,6-bisphosphate <=> D-Fructose 6-phosphate. D-Fructose 1,6-bisphosphate + H2O <=> D-Fructose 6-phosphate + Orthophosphate (R00762, EC 3.1.3.11). Catalysed by fructose-1,6-bisphosphatase I: 128423315, 128423414.

## Adenine ribonucleotide degradation, AMP => Urate (module M00958, complete in this genome)
Step 1: AMP <=> IMP. AMP + H2O <=> IMP + Ammonia (R00181, EC 3.5.4.6). Catalysed by AMP deaminase: AMPD3 (128415265), AMPD2 (128415947), AMPD1 (128416209).
Step 2: IMP <=> Inosine. IMP + H2O <=> Inosine + Orthophosphate (R01126, EC 3.1.3.5). Catalysed by 5'-nucleotidase: NT5M (128402209), NT5C (128407466), NT5C1B (128410132), NT5C2 (128414282), 128416424, NT5C1A (128418887), 128419964; 5'-nucleotidase: NT5E (128410310).
Step 3: From the substrate of step 1: AMP <=> Adenosine. AMP + H2O <=> Adenosine + Orthophosphate (R00183, EC 3.1.3.5). Catalysed by 5'-nucleotidase: NT5M, NT5C, NT5C1B, NT5C2, 128416424, NT5C1A, 128419964; 5'-nucleotidase: NT5E.
Step 4: Adenosine <=> Inosine. Adenosine + H2O <=> Inosine + Ammonia (R01560, EC 3.5.4.4). Catalysed by adenosine deaminase: ADA (128416405); purine-nucleoside/S-methyl-5'-thioadenosine phosphorylase / adenosine deaminase: LACC1; adenosine deaminase CECR1: ADA2 (128422328).
Step 5: Inosine <=> Hypoxanthine. Inosine + Orthophosphate <=> Hypoxanthine + alpha-D-Ribose 1-phosphate (R01863, EC 2.4.2.1). Catalysed by purine-nucleoside phosphorylase: PNP (128401023), 128416652; purine-nucleoside/S-methyl-5'-thioadenosine phosphorylase / adenosine deaminase: LACC1.
Step 6: Hypoxanthine <=> Xanthine. Hypoxanthine + NAD+ + H2O <=> Xanthine + NADH + H+ (R01768, EC 1.17.1.4). Catalysed by xanthine dehydrogenase/oxidase: XDH (128411045). Alternatively: Hypoxanthine + Oxygen + H2O <=> Xanthine + Hydrogen peroxide (R01769, EC 1.17.3.2). Catalysed by xanthine dehydrogenase/oxidase: XDH.
Step 7: Xanthine <=> Urate. Xanthine + NAD+ + H2O <=> Urate + NADH + H+ (R02103, EC 1.17.1.4). Catalysed by xanthine dehydrogenase/oxidase: XDH. Alternatively: Xanthine + H2O + Oxygen <=> Urate + Hydrogen peroxide (R02107, EC 1.17.3.2). Catalysed by xanthine dehydrogenase/oxidase: XDH.

## Deoxyribonucleotide biosynthesis, ADP/GDP/CDP/UDP => dATP/dGTP/dCTP/dUTP (module M00053, complete in this genome)
Step 1: ADP <=> dADP. dADP + Thioredoxin disulfide + H2O <=> Thioredoxin + ADP (R02017, EC 1.17.4.1). Catalysed by ribonucleoside-diphosphate reductase subunit M1: RRM1 (128412037); ribonucleoside-diphosphate reductase subunit M2: RRM2 (128410165), RRM2B (128417178).
Step 2: dADP <=> dATP. ATP + dADP <=> ADP + dATP (R01137, EC 2.7.4.6). Catalysed by nucleoside-diphosphate kinase: 128401825, NME3 (128402144), 128407398, NME1 (128407403), NME7 (128412791), 128421762; adenylate/nucleoside-diphosphate kinase: AK9 (128410424).
Step 3: New starting compound: GDP <=> dGDP. dGDP + Thioredoxin disulfide + H2O <=> GDP + Thioredoxin (R02019, EC 1.17.4.1). Catalysed by ribonucleoside-diphosphate reductase subunit M1: RRM1; ribonucleoside-diphosphate reductase subunit M2: RRM2, RRM2B.
Step 4: dGDP <=> dGTP. ATP + dGDP <=> ADP + dGTP (R01857, EC 2.7.4.6). Catalysed by nucleoside-diphosphate kinase: 128401825, NME3, 128407398, NME1, NME7, 128421762; adenylate/nucleoside-diphosphate kinase: AK9.
Step 5: New starting compound: CDP <=> dCDP. dCDP + Thioredoxin disulfide + H2O <=> Thioredoxin + CDP (R02024, EC 1.17.4.1). Catalysed by ribonucleoside-diphosphate reductase subunit M1: RRM1; ribonucleoside-diphosphate reductase subunit M2: RRM2, RRM2B.
Step 6: dCDP <=> dCTP. ATP + dCDP <=> ADP + dCTP (R02326, EC 2.7.4.6). Catalysed by nucleoside-diphosphate kinase: 128401825, NME3, 128407398, NME1, NME7, 128421762; adenylate/nucleoside-diphosphate kinase: AK9.
